One subsystem of 702439.159 (emmamglass/Bacterial_Pathogens_GENRE_Database), a genome-scale metabolic model of Prevotella nigrescens F0103: 4 reactions and 2 genes.
The model file names no subsystems; reactions are grouped by the subsystem or pathway that their identifiers have in BiGG, VMH, KEGG or MetaCyc, so a group may be only a fragment of its pathway.
Gene identifiers with a prefix, such as thc:TCCBUS3UF1_17280, appear to be sequence matches in KEGG and can belong to other species.

reaction | equation | compartment | EC | gene rule | PMID
Dienelactone Hydrolase | 2-Chloro-5-methyl-cis-dienelactone + H2O <=> 2-Chloro-5-methylmaleylacetate + H+ | cytosol | 3.1.1.45 | thc:TCCBUS3UF1_17280 | -
Dienelactone Hydrolase | 3-Chloro-2-methylmaleylacetate + H+ => 3-Chloro-2-methyldienelactone + H2O | cytosol | 3.1.1.45 | thc:TCCBUS3UF1_17280 | -
Toluene,NADPH:oxogen oxidoreductase (2-hydroxylating) | Toluol + NADPH + O2 + H+ => o-Cresol + H2O + NADP | cytosol | 1.14.13.7 | pspg:AK823_07300 | -
o-Cresol,NADPH:oxogen oxidoreductase (2-hydroxylating) | NADPH + O2 + H+ + o-Cresol => 3-Methylcatechol + H2O + NADP | cytosol | 1.14.13.7 | pspg:AK823_07300 | -

Subsystem: Toluene degradation